Escherichia_coli_O85:H1_strain_03-3638_SEED_model (emmamglass/reconstructor): Fructose and mannose metabolism
Organism: Escherichia coli O85:H1
16 reactions and 19 genes.
The model file names no subsystems; reactions are grouped by the subsystem or pathway that their identifiers have in BiGG, VMH, KEGG or MetaCyc, so a group may be only a fragment of its pathway.

- GDP-mannose => H2O + GDP-4-dehydro-D-rhamnose in the cytosol_0. GDP mannose 4 6 hydro lyase GDP 4 dehydro 6 deoxy D mannose forming (EC 4.2.1.47), encoded by fig|2848143.3.peg.4729.
- NADP + GDP-L-fucose <=> NADPH + H+ + GDP-4-dehydro-D-rhamnose in the cytosol_0. GDP-L-fucose:NADP+ 4-oxidoreductase (3,5-epimerizing) (EC 1.1.1.271), encoded by fig|2848143.3.peg.4730.
- NADPH + H+ + L-Sorbose 1P <=> NADP + Sorbitol 6-phosphate in the cytosol_0. rxn02313 (EC 1.1.1.-), encoded by fig|2848143.3.peg.2611.
- NAD + Sorbitol 6-phosphate <=> NADH + H+ + D-fructose-6-phosphate in the cytosol_0. D-sorbitol-6-phosphate:NAD 2-oxidoreductase (EC 1.1.1.140), encoded by (fig|2848143.3.peg.4095 or fig|2848143.3.peg.2606) or (fig|2848143.3.peg.2606 or fig|2848143.3.peg.4095).
- ATP + L-Fucose <=> ADP + H+ + L-Fucose 1-phosphate in the cytosol_0. ATP:6-deoxy-L-galactose 1-phosphotransferase (EC 2.7.1.52), encoded by fig|2848143.3.peg.4612.
- ATP + D-Fructose <=> ADP + H+ + D-fructose-1-phosphate in the cytosol_0. ATP:D-fructose 1-phosphotransferase (EC 2.7.1.3), encoded by fig|2848143.3.peg.2653.
- ATP + D-fructose-1-phosphate <=> ADP + H+ + D-fructose-1,6-bisphosphate in the cytosol_0. ATP:D-fructose-1-phosphate 6-phosphotransferase (EC 2.7.1.56), encoded by (fig|2848143.3.peg.4612 and unknown gene) or fig|2848143.3.peg.1279.
- D-fructose-1-phosphate <=> Glycerone-phosphate + D-Glyceraldehyde in the cytosol_0. D-Fructose 1-phosphate D-glyceraldehyde-3-phosphate-lyase (EC 4.1.2.13), encoded by fig|2848143.3.peg.3837.
- L-Fuculose1-phosphate <=> Glycerone-phosphate + L-Lactaldehyde in the cytosol_0. L-Fuculose-1-phosphate lactaldehyde-lyase (EC 4.1.2.17), encoded by fig|2848143.3.peg.3973 or fig|2848143.3.peg.3605.
- L-Rhamnulose 1-phosphate <=> Glycerone-phosphate + L-Lactaldehyde in the cytosol_0. L-Rhamnulose-1-phosphate lactaldehyde-lyase (EC 4.1.2.19), encoded by fig|2848143.3.peg.2731.
- ATP + D-Glyceraldehyde <=> ADP + H+ + Glyceraldehyde3-phosphate in the cytosol_0. ATP:D-glyceraldehyde 3-phosphotransferase (EC 2.7.1.28), encoded by fig|2848143.3.peg.1487 or fig|2848143.3.peg.2162.
- L-Fucose <=> L-Fuculose in the cytosol_0. L fucose aldose ketose isomerase (EC 5.3.1.25, 5.3.1.3), encoded by fig|2848143.3.peg.3970.
- ATP + L-Fuculose <=> ADP + H+ + L-Fuculose1-phosphate in the cytosol_0. ATP:L-fuculose 1-phosphotransferase (EC 2.7.1.51), encoded by fig|2848143.3.peg.3969.
- L-Rhamnose <=> L-Rhamnulose in the cytosol_0. L-Rhamnose ketol-isomerase (EC 5.3.1.14), encoded by fig|2848143.3.peg.2730 or fig|2848143.3.peg.2730.
- ATP + L-Rhamnulose <=> ADP + H+ + L-Rhamnulose 1-phosphate in the cytosol_0. ATP:L-rhamnulose 1-phosphotransferase (EC 2.7.1.5), encoded by fig|2848143.3.peg.2729.
- H2O + D-mannitol-1-phosphate <=> Phosphate + D-Mannitol in the cytosol_0. D-Mannitol-1-phosphate phosphohydrolase (EC 3.1.3.22), encoded by fig|2848143.3.peg.1060.

Genes: fig|2848143.3.peg.4729, fig|2848143.3.peg.3969, fig|2848143.3.peg.1487, fig|2848143.3.peg.2162, fig|2848143.3.peg.4612, fig|2848143.3.peg.1279, fig|2848143.3.peg.3973, fig|2848143.3.peg.3605, fig|2848143.3.peg.2729, fig|2848143.3.peg.4095, fig|2848143.3.peg.2606, fig|2848143.3.peg.2611, fig|2848143.3.peg.2653, fig|2848143.3.peg.3837, fig|2848143.3.peg.4730, fig|2848143.3.peg.3970, fig|2848143.3.peg.2730, fig|2848143.3.peg.1060, fig|2848143.3.peg.2731